# Biosynthesis of cofactors - Xanthomonas citri pv. citri UI7 (part 1 of 2)
KEGG pathway xcu01240
Organism: Xanthomonas citri pv. citri UI7 (Prokaryotes > Bacteria > other Gammaproteobacteria > Xanthomonas)
Projected from a reference pathway through KEGG orthologs, so not all of it need apply to this organism.
Class: Pathway map

[Heme biosynthesis, plants and bacteria, glutamate => heme (module M00121, complete in this genome)]
1) L-Glutamate => L-Glutamyl-tRNA(Glu). tRNA(Glu) + L-Glutamate + ATP <=> L-Glutamyl-tRNA(Glu) + Diphosphate + AMP (R05578, EC 6.1.1.17). Catalysed by glutamyl-tRNA synthetase: J159_03013.
2) L-Glutamyl-tRNA(Glu) => (S)-4-Amino-5-oxopentanoate. L-Glutamyl-tRNA(Glu) + NADPH + H+ <=> (S)-4-Amino-5-oxopentanoate + tRNA(Glu) + NADP+ (R04109, EC 1.2.1.70). Catalysed by glutamyl-tRNA reductase: J159_01068.
3) (S)-4-Amino-5-oxopentanoate => 5-Aminolevulinate. 5-Aminolevulinate <=> (S)-4-Amino-5-oxopentanoate (R02272, EC 5.4.3.8). Catalysed by glutamate-1-semialdehyde 2,1-aminomutase: J159_03579, J159_04372.
4) 5-Aminolevulinate => Porphobilinogen. 2 5-Aminolevulinate <=> Porphobilinogen + 2 H2O (R00036, EC 4.2.1.24). Catalysed by porphobilinogen synthase: J159_04167.
5) Porphobilinogen => Hydroxymethylbilane. 4 Porphobilinogen + H2O <=> Hydroxymethylbilane + 4 Ammonia (R00084, EC 2.5.1.61). Catalysed by hydroxymethylbilane synthase: J159_00741.
6) Hydroxymethylbilane => Uroporphyrinogen III. Hydroxymethylbilane <=> Uroporphyrinogen III + H2O (R03165, EC 4.2.1.75). Catalysed by uroporphyrinogen-III synthase: J159_00331.
7) Uroporphyrinogen III => Coproporphyrinogen III. Uroporphyrinogen III <=> Coproporphyrinogen III + 4 CO2 (R03197, EC 4.1.1.37). Catalysed by uroporphyrinogen decarboxylase: J159_03174.
8) Coproporphyrinogen III => Protoporphyrinogen IX. Coproporphyrinogen III + Oxygen <=> Protoporphyrinogen IX + 2 CO2 + 2 H2O (R03220, EC 1.3.3.3). Catalysed by coproporphyrinogen III oxidase: J159_04237.
9) Protoporphyrinogen IX => Protoporphyrin. Protoporphyrinogen IX + 3 Acceptor <=> Protoporphyrin + 3 Reduced acceptor (R12605, EC 1.3.99.-). Catalysed by protoporphyrinogen IX oxidase: J159_01544.
10) Protoporphyrin => Heme. Protoporphyrin + Fe2+ <=> Heme + 2 H+ (R00310, EC 4.98.1.1). Catalysed by protoporphyrin/coproporphyrin ferrochelatase: J159_04352.

[Cobalamin biosynthesis, cobyrinate a,c-diamide => cobalamin (module M00122, complete in this genome)]
1) Cob(II)yrinate a,c diamide => Adenosyl cobyrinate a,c diamide. 2 ATP + 2 Cob(II)yrinate a,c diamide + [Reduced NADPH---hemoprotein reductase] <=> 2 Triphosphate + 2 Adenosyl cobyrinate a,c diamide + [Oxidized NADPH---hemoprotein reductase] (R12184, EC 2.5.1.17). Catalysed by cob(I)alamin adenosyltransferase: J159_00994; cob(I)alamin adenosyltransferase: J159_03349.
2) Adenosyl cobyrinate a,c diamide => Adenosyl cobyrinate hexaamide. Adenosyl cobyrinate a,c diamide + 4 L-Glutamine + 4 ATP + 4 H2O <=> Adenosyl cobyrinate hexaamide + 4 L-Glutamate + 4 Orthophosphate + 4 ADP (R05225, EC 6.3.5.10). Catalysed by adenosylcobyric acid synthase: J159_03345.
3) Adenosyl cobyrinate hexaamide => Adenosyl cobinamide. ATP + Adenosyl cobyrinate hexaamide + (R)-1-Aminopropan-2-ol <=> ADP + Orthophosphate + Adenosyl cobinamide (R07302, EC 6.3.1.10). Catalysed by cobalamin biosynthesis protein CobC: J159_03346; adenosylcobinamide-phosphate synthase: J159_03348.
4) Adenosyl cobinamide => Adenosyl cobinamide phosphate. Adenosyl cobinamide + ATP <=> Adenosyl cobinamide phosphate + ADP (R05221, EC 2.7.1.156). Catalysed by adenosylcobinamide kinase / adenosylcobinamide-phosphate guanylyltransferase: J159_03344. Alternatively: Adenosyl cobinamide + GTP <=> Adenosyl cobinamide phosphate + GDP (R06558, EC 2.7.1.156). Catalysed by adenosylcobinamide kinase / adenosylcobinamide-phosphate guanylyltransferase: J159_03344.
* Alternative to steps 3-4: Adenosyl cobyrinate hexaamide => Adenosyl cobinamide phosphate. Adenosyl cobyrinate hexaamide + D-1-Aminopropan-2-ol O-phosphate + ATP <=> Adenosyl cobinamide phosphate + ADP + Orthophosphate (R06529, EC 6.3.1.10). Catalysed by cobalamin biosynthesis protein CobC: J159_03346; adenosylcobinamide-phosphate synthase: J159_03348.
5) Adenosyl cobinamide phosphate => Adenosine-GDP-cobinamide. Adenosyl cobinamide phosphate + GTP <=> Adenosine-GDP-cobinamide + Diphosphate (R05222, EC 2.7.7.62). Catalysed by adenosylcobinamide kinase / adenosylcobinamide-phosphate guanylyltransferase: J159_03344.
6) New starting compound: Dimethylbenzimidazole => N1-(5-Phospho-alpha-D-ribosyl)-5,6-dimethylbenzimidazole. Nicotinate D-ribonucleotide + Dimethylbenzimidazole <=> Nicotinate + N1-(5-Phospho-alpha-D-ribosyl)-5,6-dimethylbenzimidazole + H+ (R04148, EC 2.4.2.21). Catalysed by nicotinate-nucleotide--dimethylbenzimidazole phosphoribosyltransferase: J159_03343.
7) N1-(5-Phospho-alpha-D-ribosyl)-5,6-dimethylbenzimidazole => alpha-Ribazole. N1-(5-Phospho-alpha-D-ribosyl)-5,6-dimethylbenzimidazole + H2O <=> alpha-Ribazole + Orthophosphate (R04594, EC 3.1.3.73). Catalysed by alpha-ribazole phosphatase: J159_03342.
8) Adenosine-GDP-cobinamide + alpha-Ribazole => Cobamide coenzyme. Cobamide coenzyme + GMP <=> Adenosine-GDP-cobinamide + alpha-Ribazole (R05223, EC 2.7.8.26). Catalysed by adenosylcobinamide-GDP ribazoletransferase: J159_03341.

[Riboflavin biosynthesis, plants and bacteria, GTP => riboflavin/FMN/FAD (module M00125, complete in this genome)]
1) GTP => 2,5-Diamino-6-(5-phospho-D-ribosylamino)pyrimidin-4(3H)-one. GTP + 4 H2O <=> Formate + 2,5-Diamino-6-(5-phospho-D-ribosylamino)pyrimidin-4(3H)-one + 2 Orthophosphate (R00425, EC 3.5.4.25). Catalysed by GTP cyclohydrolase II: J159_03942; 3,4-dihydroxy 2-butanone 4-phosphate synthase / GTP cyclohydrolase II: J159_00870.
2) 2,5-Diamino-6-(5-phospho-D-ribosylamino)pyrimidin-4(3H)-one => 5-Amino-6-(5'-phosphoribosylamino)uracil. 2,5-Diamino-6-(5-phospho-D-ribosylamino)pyrimidin-4(3H)-one + H2O <=> 5-Amino-6-(5'-phosphoribosylamino)uracil + Ammonia (R03459, EC 3.5.4.26). Catalysed by diaminohydroxyphosphoribosylaminopyrimidine deaminase / 5-amino-6-(5-phosphoribosylamino)uracil reductase: J159_00866.
3) 5-Amino-6-(5'-phosphoribosylamino)uracil => 5-Amino-6-(5'-phospho-D-ribitylamino)uracil. 5-Amino-6-(5'-phospho-D-ribitylamino)uracil + NADP+ <=> 5-Amino-6-(5'-phosphoribosylamino)uracil + NADPH + H+ (R03458, EC 1.1.1.193). Catalysed by diaminohydroxyphosphoribosylaminopyrimidine deaminase / 5-amino-6-(5-phosphoribosylamino)uracil reductase: J159_00866.
4) 5-Amino-6-(5'-phospho-D-ribitylamino)uracil => 5-Amino-6-(1-D-ribitylamino)uracil. 5-Amino-6-(5'-phospho-D-ribitylamino)uracil + H2O <=> 5-Amino-6-(1-D-ribitylamino)uracil + Orthophosphate (R07280, EC 3.1.3.104). Catalysed by FMN hydrolase / 5-amino-6-(5-phospho-D-ribitylamino)uracil phosphatase: J159_04113.
5) New starting compound: D-Ribulose 5-phosphate => L-3,4-Dihydroxybutan-2-one 4-phosphate. D-Ribulose 5-phosphate <=> L-3,4-Dihydroxybutan-2-one 4-phosphate + Formate (R07281, EC 4.1.99.12). Catalysed by 3,4-dihydroxy 2-butanone 4-phosphate synthase / GTP cyclohydrolase II: J159_00870.
6) 5-Amino-6-(1-D-ribitylamino)uracil + L-3,4-Dihydroxybutan-2-one 4-phosphate => 6,7-Dimethyl-8-(D-ribityl)lumazine. 5-Amino-6-(1-D-ribitylamino)uracil + L-3,4-Dihydroxybutan-2-one 4-phosphate <=> 6,7-Dimethyl-8-(D-ribityl)lumazine + 2 H2O + Orthophosphate (R04457, EC 2.5.1.78). Catalysed by 6,7-dimethyl-8-ribityllumazine synthase: J159_00871.
7) 6,7-Dimethyl-8-(D-ribityl)lumazine => Riboflavin. 2 6,7-Dimethyl-8-(D-ribityl)lumazine <=> Riboflavin + 5-Amino-6-(1-D-ribitylamino)uracil (R00066, EC 2.5.1.9). Catalysed by riboflavin synthase: J159_00869.
8) Riboflavin => FMN. ATP + Riboflavin <=> ADP + FMN (R00549, EC 2.7.1.26). Catalysed by riboflavin kinase / FMN adenylyltransferase: J159_01392.
9) FMN => FAD. ATP + FMN <=> Diphosphate + FAD (R00161, EC 2.7.7.2). Catalysed by riboflavin kinase / FMN adenylyltransferase: J159_01392.

[Siroheme biosynthesis, glutamyl-tRNA => siroheme (module M00846, complete in this genome)]
1) L-Glutamyl-tRNA(Glu) => (S)-4-Amino-5-oxopentanoate. Reaction R04109 (J159_01068), as in step 2 of module M00121.
2) (S)-4-Amino-5-oxopentanoate => 5-Aminolevulinate. Reaction R02272 (J159_03579, J159_04372), as in step 3 of module M00121.
3) 5-Aminolevulinate => Porphobilinogen. Reaction R00036 (J159_04167), as in step 4 of module M00121.
4) Porphobilinogen => Hydroxymethylbilane. Reaction R00084 (J159_00741), as in step 5 of module M00121.
5) Hydroxymethylbilane => Uroporphyrinogen III. Reaction R03165 (J159_00331), as in step 6 of module M00121.
6) Uroporphyrinogen III => Precorrin 2. 2 S-Adenosyl-L-methionine + Uroporphyrinogen III <=> 2 S-Adenosyl-L-homocysteine + Precorrin 2 (R03194, EC 2.1.1.107). Catalysed by uroporphyrin-III C-methyltransferase / precorrin-2 dehydrogenase / sirohydrochlorin ferrochelatase: J159_03499; uroporphyrin-III C-methyltransferase: J159_02304; uroporphyrin-III C-methyltransferase: J159_00330.
7) Precorrin 2 => Sirohydrochlorin. Precorrin 2 + NAD+ <=> Sirohydrochlorin + NADH + H+ (R03947, EC 1.3.1.76). Catalysed by uroporphyrin-III C-methyltransferase / precorrin-2 dehydrogenase / sirohydrochlorin ferrochelatase: J159_03499; precorrin-2 dehydrogenase: J159_02306.
8) Sirohydrochlorin => Siroheme. Siroheme + 2 H+ <=> Fe2+ + Sirohydrochlorin (R02864, EC 4.99.1.4). Catalysed by uroporphyrin-III C-methyltransferase / precorrin-2 dehydrogenase / sirohydrochlorin ferrochelatase: J159_03499.

[Tetrahydrofolate biosynthesis, GTP => THF (module M00126, complete in this genome)]
1) GTP => Formamidopyrimidine nucleoside triphosphate. GTP + H2O <=> Formamidopyrimidine nucleoside triphosphate (R00428, EC 3.5.4.16). Catalysed by GTP cyclohydrolase IA: J159_04434; GTP cyclohydrolase IB: J159_01924.
2) Formamidopyrimidine nucleoside triphosphate => 2,5-Diaminopyrimidine nucleoside triphosphate. Formamidopyrimidine nucleoside triphosphate + H2O <=> 2,5-Diaminopyrimidine nucleoside triphosphate + Formate (R05046, EC 3.5.4.16). Catalysed by GTP cyclohydrolase IA: J159_04434; GTP cyclohydrolase IB: J159_01924.
3) 2,5-Diaminopyrimidine nucleoside triphosphate <=> 2,5-Diamino-6-(5'-triphosphoryl-3',4'-trihydroxy-2'-oxopentyl)-amino-4-oxopyrimidine (R05048, EC 3.5.4.16). Catalysed by GTP cyclohydrolase IA: J159_04434; GTP cyclohydrolase IB: J159_01924.
4) 2,5-Diamino-6-(5'-triphosphoryl-3',4'-trihydroxy-2'-oxopentyl)-amino-4-oxopyrimidine => 7,8-Dihydroneopterin 3'-triphosphate. 7,8-Dihydroneopterin 3'-triphosphate + H2O <=> 2,5-Diamino-6-(5'-triphosphoryl-3',4'-trihydroxy-2'-oxopentyl)-amino-4-oxopyrimidine (R04639, EC 3.5.4.16). Catalysed by GTP cyclohydrolase IA: J159_04434; GTP cyclohydrolase IB: J159_01924.
5) 7,8-Dihydroneopterin 3'-triphosphate => Dihydroneopterin phosphate. Reaction R04638. No gene is listed for this step.
6) Dihydroneopterin phosphate => 7,8-Dihydroneopterin. Reaction R04621. No gene is listed for this step.
* Alternative to steps 5-6: 7,8-Dihydroneopterin 3'-triphosphate => 7,8-Dihydroneopterin. 7,8-Dihydroneopterin 3'-triphosphate + 3 H2O <=> 7,8-Dihydroneopterin + 3 Orthophosphate (R04620, EC 3.1.3.1). Catalysed by alkaline phosphatase: J159_02924; alkaline phosphatase D: J159_04293, J159_04295.
7) 7,8-Dihydroneopterin => 6-(Hydroxymethyl)-7,8-dihydropterin. 7,8-Dihydroneopterin <=> Glycolaldehyde + 6-(Hydroxymethyl)-7,8-dihydropterin (R03504, EC 4.1.2.25). Catalysed by 7,8-dihydroneopterin aldolase/epimerase/oxygenase: J159_04021.
8) 6-(Hydroxymethyl)-7,8-dihydropterin => 6-Hydroxymethyl-7,8-dihydropterin diphosphate. ATP + 6-(Hydroxymethyl)-7,8-dihydropterin <=> AMP + 6-Hydroxymethyl-7,8-dihydropterin diphosphate (R03503, EC 2.7.6.3). Catalysed by 2-amino-4-hydroxy-6-hydroxymethyldihydropteridine diphosphokinase: J159_00804, J159_01929.
9) From the product of step 7: 6-(Hydroxymethyl)-7,8-dihydropterin => Dihydropteroate. 6-(Hydroxymethyl)-7,8-dihydropterin + 4-Aminobenzoate <=> Dihydropteroate + H2O (R03066, EC 2.5.1.15). Catalysed by dihydropteroate synthase: J159_01876.
10) From the product of step 8: 6-Hydroxymethyl-7,8-dihydropterin diphosphate => Dihydropteroate. 6-Hydroxymethyl-7,8-dihydropterin diphosphate + 4-Aminobenzoate <=> Diphosphate + Dihydropteroate (R03067, EC 2.5.1.15). Catalysed by dihydropteroate synthase: J159_01876.
11) Dihydropteroate => Dihydrofolate. ATP + Dihydropteroate + L-Glutamate <=> ADP + Orthophosphate + Dihydrofolate (R02237, EC 6.3.2.12, 6.3.2.17). Catalysed by dihydrofolate synthase / folylpolyglutamate synthase: J159_01151.
12) Dihydrofolate <=> Tetrahydrofolate. Tetrahydrofolate + NAD+ <=> Dihydrofolate + NADH + H+ (R00936, EC 1.5.1.3). Catalysed by dihydrofolate reductase: J159_00968. Alternatively: Tetrahydrofolate + NADP+ <=> Dihydrofolate + NADPH + H+ (R00939, EC 1.5.1.3). Catalysed by dihydrofolate reductase: J159_00968.

[Pyrimidine ribonucleotide biosynthesis, UMP => UDP/UTP,CDP/CTP (module M00052, complete in this genome)]
1) UMP <=> UDP. ATP + UMP <=> ADP + UDP (R00158, EC 2.7.4.22). Catalysed by uridylate kinase: J159_01561.
2) UDP <=> UTP. ATP + UDP <=> ADP + UTP (R00156, EC 2.7.4.6). Catalysed by nucleoside-diphosphate kinase: J159_02162.
3) UTP => CTP. ATP + UTP + Ammonia <=> ADP + Orthophosphate + CTP (R00571, EC 6.3.4.2). Catalysed by CTP synthase: J159_01858. Alternatively: ATP + UTP + L-Glutamine + H2O <=> ADP + Orthophosphate + CTP + L-Glutamate (R00573, EC 6.3.4.2). Catalysed by CTP synthase: J159_01858.
4) CTP <=> CDP. ATP + CDP <=> ADP + CTP (R00570, EC 2.7.4.6). Catalysed by nucleoside-diphosphate kinase: J159_02162.

[Pantothenate biosynthesis, valine/L-aspartate => pantothenate (module M00119, complete in this genome)]
1) L-Valine <=> 3-Methyl-2-oxobutanoic acid. L-Valine + 2-Oxoglutarate <=> 3-Methyl-2-oxobutanoic acid + L-Glutamate (R01214, EC 2.6.1.42). Catalysed by branched-chain amino acid aminotransferase: J159_01050.
2) 3-Methyl-2-oxobutanoic acid => 2-Dehydropantoate. 5,10-Methylenetetrahydrofolate + 3-Methyl-2-oxobutanoic acid + H2O <=> Tetrahydrofolate + 2-Dehydropantoate (R01226, EC 2.1.2.11). Catalysed by 3-methyl-2-oxobutanoate hydroxymethyltransferase: J159_01930.
3) 2-Dehydropantoate => (R)-Pantoate. (R)-Pantoate + NADP+ <=> 2-Dehydropantoate + NADPH + H+ (R02472, EC 1.1.1.169). Catalysed by 2-dehydropantoate 2-reductase: J159_04195.
4) New starting compound: L-Aspartate => beta-Alanine. L-Aspartate <=> beta-Alanine + CO2 (R00489, EC 4.1.1.11). Catalysed by aspartate 1-decarboxylase: J159_01932.
5) (R)-Pantoate + beta-Alanine => Pantothenate. ATP + (R)-Pantoate + beta-Alanine <=> AMP + Diphosphate + Pantothenate (R02473, EC 6.3.2.1). Catalysed by pantoate--beta-alanine ligase: J159_01931.

[Coenzyme A biosynthesis, pantothenate => CoA (module M00120, complete in this genome)]
1) Pantothenate => D-4'-Phosphopantothenate. ATP + Pantothenate <=> ADP + D-4'-Phosphopantothenate (R03018, EC 2.7.1.33). Catalysed by type III pantothenate kinase: J159_04145.
2) D-4'-Phosphopantothenate => (R)-4'-Phosphopantothenoyl-L-cysteine. CTP + D-4'-Phosphopantothenate + L-Cysteine <=> CMP + Diphosphate + (R)-4'-Phosphopantothenoyl-L-cysteine (R04231, EC 6.3.2.5). Catalysed by phosphopantothenoylcysteine decarboxylase / phosphopantothenate---cysteine ligase: J159_04065.
3) (R)-4'-Phosphopantothenoyl-L-cysteine => Pantetheine 4'-phosphate. (R)-4'-Phosphopantothenoyl-L-cysteine <=> Pantetheine 4'-phosphate + CO2 (R03269, EC 4.1.1.36). Catalysed by phosphopantothenoylcysteine decarboxylase / phosphopantothenate---cysteine ligase: J159_04065.
4) Pantetheine 4'-phosphate => Dephospho-CoA. ATP + Pantetheine 4'-phosphate <=> Diphosphate + Dephospho-CoA (R03035, EC 2.7.7.3). Catalysed by pantetheine-phosphate adenylyltransferase: J159_02690.
5) Dephospho-CoA => CoA. ATP + Dephospho-CoA <=> ADP + CoA (R00130, EC 2.7.1.24). Catalysed by dephospho-CoA kinase: J159_03408.

[Biotin biosynthesis, pimeloyl-ACP/CoA => biotin (module M00123, complete in this genome)]
1) Pimeloyl-[acyl-carrier protein] => 8-Amino-7-oxononanoate. Pimeloyl-[acyl-carrier protein] + L-Alanine <=> 8-Amino-7-oxononanoate + Acyl-carrier protein + CO2 (R10124, EC 2.3.1.47). Catalysed by 8-amino-7-oxononanoate synthase: J159_00506.
2) New starting compound: Pimeloyl-CoA => 8-Amino-7-oxononanoate. Pimeloyl-CoA + L-Alanine <=> 8-Amino-7-oxononanoate + CoA + CO2 (R03210, EC 2.3.1.47). Catalysed by 8-amino-7-oxononanoate synthase: J159_00506.
3) 8-Amino-7-oxononanoate => 7,8-Diaminononanoate. S-Adenosyl-L-methionine + 8-Amino-7-oxononanoate <=> S-Adenosyl-4-methylthio-2-oxobutanoate + 7,8-Diaminononanoate (R03231, EC 2.6.1.62). Catalysed by adenosylmethionine---8-amino-7-oxononanoate aminotransferase: J159_03229.
4) 7,8-Diaminononanoate => Dethiobiotin. ATP + 7,8-Diaminononanoate + CO2 <=> ADP + Orthophosphate + Dethiobiotin (R03182, EC 6.3.3.3). Catalysed by dethiobiotin synthetase: J159_03774.
5) Dethiobiotin => Biotin. Dethiobiotin + Sulfur donor + 2 S-Adenosyl-L-methionine + 2 e- + 2 H+ <=> Biotin + 2 L-Methionine + 2 5'-Deoxyadenosine (R01078, EC 2.8.1.6). Catalysed by biotin synthase: J159_00507.

[Molybdenum cofactor biosynthesis, GTP => molybdenum cofactor (module M00880, complete in this genome)]
1) GTP => (8S)-3',8-Cyclo-7,8-dihydroguanosine 5'-triphosphate. GTP + S-Adenosyl-L-methionine + Reduced acceptor <=> (8S)-3',8-Cyclo-7,8-dihydroguanosine 5'-triphosphate + 5'-Deoxyadenosine + L-Methionine + Acceptor (R09394, EC 4.1.99.22). Catalysed by GTP 3',8-cyclase: J159_01228.
2) (8S)-3',8-Cyclo-7,8-dihydroguanosine 5'-triphosphate => Precursor Z. (8S)-3',8-Cyclo-7,8-dihydroguanosine 5'-triphosphate + H2O <=> Precursor Z + Diphosphate (R11372, EC 4.6.1.17). Catalysed by cyclic pyranopterin monophosphate synthase: J159_01229.
3) Precursor Z => Molybdopterin. Precursor Z + 2 Thiocarboxy-[sulfur-carrier protein] <=> Molybdopterin + 2 Sulfur-carrier protein (R09395, EC 2.8.1.12). Catalysed by molybdopterin synthase catalytic subunit: J159_01231.
4) Molybdopterin => Adenylated molybdopterin. ATP + Molybdopterin <=> Diphosphate + Adenylated molybdopterin (R09726, EC 2.7.7.75). Catalysed by molybdopterin adenylyltransferase: J159_01065.
5) Adenylated molybdopterin => Molybdoenzyme molybdenum cofactor. Adenylated molybdopterin + Molybdate <=> Molybdoenzyme molybdenum cofactor + AMP + H2O (R09735, EC 2.10.1.1). Catalysed by molybdopterin molybdotransferase: J159_02169, J159_02179.

[Adenine ribonucleotide biosynthesis, IMP => ADP,ATP (module M00049, complete in this genome)]
1) IMP => N6-(1,2-Dicarboxyethyl)-AMP. GTP + IMP + L-Aspartate <=> GDP + Orthophosphate + N6-(1,2-Dicarboxyethyl)-AMP (R01135, EC 6.3.4.4). Catalysed by adenylosuccinate synthase: J159_01290.
2) N6-(1,2-Dicarboxyethyl)-AMP => AMP. N6-(1,2-Dicarboxyethyl)-AMP <=> Fumarate + AMP (R01083, EC 4.3.2.2). Catalysed by adenylosuccinate lyase: J159_01687.
3) AMP => ADP. ATP + AMP <=> 2 ADP (R00127, EC 2.7.4.3). Catalysed by adenylate kinase: J159_03596.
4) ADP => ATP. ATP + NDP <=> ADP + Nucleoside triphosphate (R00331, EC 2.7.4.6). Catalysed by nucleoside-diphosphate kinase: J159_02162.

[Lipoic acid biosynthesis, plants and bacteria, octanoyl-ACP => dihydrolipoyl-E2/H (module M00881, complete in this genome)]
1) Octanoyl-[acp] => [Lipoyl-carrier protein E2]-N6-octanoyl-L-lysine. Octanoyl-[acp] + Lipoyl-carrier protein E2 <=> [Lipoyl-carrier protein E2]-N6-octanoyl-L-lysine + Acyl-carrier protein (R12427, EC 2.3.1.181). Catalysed by lipoyl(octanoyl) transferase: J159_00785.
2) [Lipoyl-carrier protein E2]-N6-octanoyl-L-lysine => Enzyme N6-(dihydrolipoyl)lysine. [Lipoyl-carrier protein E2]-N6-octanoyl-L-lysine + [Fe-S] cluster scaffold protein carrying a [4Fe-4S]2+ cluster + 2 S-Adenosyl-L-methionine + 2 Reduced [2Fe-2S] ferredoxin + 8 H+ <=> Enzyme N6-(dihydrolipoyl)lysine + [Fe-S] cluster scaffold protein + 2 Hydrogen sulfide + 4 Fe2+ + 2 L-Methionine + 2 5'-Deoxyadenosine + 2 Oxidized [2Fe-2S] ferredoxin (R12423, EC 2.8.1.8). Catalysed by lipoyl synthase: J159_00786.
3) From the substrate of step 1: Octanoyl-[acp] => [Glycine cleavage system H]-N6-octanoyl-L-lysine. Octanoyl-[acp] + Glycine cleavage system H <=> [Glycine cleavage system H]-N6-octanoyl-L-lysine + Acyl-carrier protein (R12428, EC 2.3.1.181). Catalysed by lipoyl(octanoyl) transferase: J159_00785.
4) [Glycine cleavage system H]-N6-octanoyl-L-lysine => Dihydrolipoylprotein. [Glycine cleavage system H]-N6-octanoyl-L-lysine + [Fe-S] cluster scaffold protein carrying a [4Fe-4S]2+ cluster + 2 S-Adenosyl-L-methionine + 2 Reduced [2Fe-2S] ferredoxin + 8 H+ <=> Dihydrolipoylprotein + [Fe-S] cluster scaffold protein + 2 Hydrogen sulfide + 4 Fe2+ + 2 L-Methionine + 2 5'-Deoxyadenosine + 2 Oxidized [2Fe-2S] ferredoxin (R12424, EC 2.8.1.8). Catalysed by lipoyl synthase: J159_00786.

[Glutathione biosynthesis, glutamate => glutathione (module M00118, complete in this genome)]
1) L-Glutamate => gamma-L-Glutamyl-L-cysteine. ATP + L-Glutamate + L-Cysteine <=> ADP + Orthophosphate + gamma-L-Glutamyl-L-cysteine (R00894, EC 6.3.2.2). Catalysed by glutamate---cysteine ligase: J159_00848.
2) gamma-L-Glutamyl-L-cysteine => Glutathione. ATP + gamma-L-Glutamyl-L-cysteine + Glycine <=> ADP + Orthophosphate + Glutathione (R00497, EC 6.3.2.3). Catalysed by glutathione synthase: J159_03261.

[Pimeloyl-ACP biosynthesis, BioC-BioH pathway, malonyl-ACP => pimeloyl-ACP (module M00572, partly present)]
1) Malonyl-[acyl-carrier protein] => Malonyl-[acp] methyl ester. S-Adenosyl-L-methionine + Malonyl-[acyl-carrier protein] <=> S-Adenosyl-L-homocysteine + Malonyl-[acp] methyl ester (R09543, EC 2.1.1.197). Catalysed by malonyl-CoA O-methyltransferase: J159_00502, J159_01840.
